KBase model GCF_000023145.1: Fatty acid elongation
Organism: Corynebacterium kroppenstedtii DSM 44385
18 reactions and 10 genes.
The model file names no subsystems; reactions are grouped by the subsystem or pathway that their identifiers have in BiGG, VMH, KEGG or MetaCyc, so a group may be only a fragment of its pathway.

1. (S)-3-Hydroxyhexadecanoyl-CoA:NAD+ oxidoreductase (rxn03239_c0), EC 1.1.1.211, 1.1.1.35
   NAD + (S)-3-Hydroxyhexadecanoyl-CoA <=> NADH + H+ + 3-Oxopalmitoyl-CoA  (cytosol)
   Genes: CKROP_RS09730 and CKROP_RS01255 and CKROP_RS06625

2. myristoyl-CoA:acetylCoA C-myristoyltransferase (rxn02804_c0), EC 2.3.1.155, 2.3.1.16
   Acetyl-CoA + Myristoyl-CoA <=> CoA + 3-Oxopalmitoyl-CoA  (cytosol)
   Genes: CKROP_RS02345 and CKROP_RS04020 and CKROP_RS01260

3. Hexanoyl-CoA:acetyl-CoA C-acyltransferase (rxn03248_c0), EC 2.3.1.16
   Acetyl-CoA + Hexanoyl-CoA <=> CoA + 3-Oxooctanoyl-CoA  (cytosol)
   Genes: CKROP_RS02345 and CKROP_RS04020 and CKROP_RS01260

4. (S)-Hydroxyoctanoyl-CoA:NAD+ oxidoreductase (rxn03246_c0), EC 1.1.1.211, 1.1.1.35
   NAD + (S)-Hydroxyoctanoyl-CoA <=> NADH + H+ + 3-Oxooctanoyl-CoA  (cytosol)
   Genes: CKROP_RS09730 and CKROP_RS01255 and CKROP_RS06625

5. (S)-Hydroxydecanoyl-CoA hydro-lyase (rxn03245_c0), EC 4.2.1.17, 4.2.1.74
   (S)-Hydroxydecanoyl-CoA <=> H2O + (2E)-Decenoyl-CoA  (cytosol)
   Genes: CKROP_RS02830 and CKROP_RS02055 and CKROP_RS02215

6. (S)-3-Hydroxydodecanoyl-CoA hydro-lyase (rxn02911_c0), EC 4.2.1.17, 4.2.1.74
   (S)-3-Hydroxydodecanoyl-CoA <=> H2O + (2E)-Dodecenoyl-CoA  (cytosol)
   Genes: CKROP_RS02055 and CKROP_RS02215 and CKROP_RS02830

7. (S)-3-Hydroxytetradecanoyl-CoA:NAD+ oxidoreductase (rxn06777_c0), EC 1.1.1.211, 1.1.1.35
   NAD + (S)-3-Hydroxytetradecanoyl-CoA <=> NADH + H+ + 3-Oxotetradecanoyl-CoA  (cytosol)
   Genes: CKROP_RS09730 and CKROP_RS01255 and CKROP_RS06625

8. Lauroyl-CoA:acetyl-CoA C-acyltransferase (rxn06510_c0), EC 2.3.1.16
   Acetyl-CoA + Lauroyl-CoA <=> CoA + 3-Oxotetradecanoyl-CoA  (cytosol)
   Genes: CKROP_RS02345 and CKROP_RS04020 and CKROP_RS01260

9. (S)-3-Hydroxyhexadecanoyl-CoA hydro-lyase (rxn03240_c0), EC 4.2.1.17, 4.2.1.74
   (S)-3-Hydroxyhexadecanoyl-CoA <=> H2O + (2E)-Hexadecenoyl-CoA  (cytosol)
   Genes: CKROP_RS02055 and CKROP_RS02215 and CKROP_RS02830

10. (S)-Hydroxydecanoyl-CoA:NAD+ oxidoreductase (rxn03244_c0), EC 1.1.1.211, 1.1.1.35
   NAD + (S)-Hydroxydecanoyl-CoA <=> NADH + H+ + 3-Oxodecanoyl-CoA  (cytosol)
   Genes: CKROP_RS06625 and CKROP_RS01255 and CKROP_RS09730

11. Octanoyl-CoA:acetyl-CoA C-acyltransferase (rxn02680_c0), EC 2.3.1.16
   Acetyl-CoA + Octanoyl-CoA <=> CoA + 3-Oxodecanoyl-CoA  (cytosol)
   Genes: CKROP_RS02345 and CKROP_RS04020 and CKROP_RS01260

12. (S)-Hydroxyoctanoyl-CoA hydro-lyase (rxn03247_c0), EC 4.2.1.17, 4.2.1.74
   (S)-Hydroxyoctanoyl-CoA <=> H2O + (2E)-Octenoyl-CoA  (cytosol)
   Genes: CKROP_RS02830 and CKROP_RS02055 and CKROP_RS02215

13. Decanoyl-CoA:acetyl-CoA C-acyltransferase (rxn03243_c0), EC 2.3.1.16
   Acetyl-CoA + Decanoyl-CoA <=> CoA + 3-Oxododecanoyl-CoA  (cytosol)
   Genes: CKROP_RS02345 and CKROP_RS04020 and CKROP_RS01260

14. (S)-3-Hydroxydodecanoyl-CoA:NAD+ oxidoreductase (rxn03242_c0), EC 1.1.1.211, 1.1.1.35
   NAD + (S)-3-Hydroxydodecanoyl-CoA <=> NADH + H+ + 3-Oxododecanoyl-CoA  (cytosol)
   Genes: CKROP_RS09730 and CKROP_RS01255 and CKROP_RS06625

15. (S)-Hydroxyhexanoyl-CoA:NAD+ oxidoreductase (rxn03249_c0), EC 1.1.1.211, 1.1.1.35
   NAD + (S)-Hydroxyhexanoyl-CoA <=> NADH + H+ + 3-Oxohexanoyl-CoA  (cytosol)
   Genes: CKROP_RS09730 and CKROP_RS01255 and CKROP_RS06625

16. butanoyl-CoA:acetyl-CoA C-butanoyltransferase (rxn00874_c0), EC 2.3.1.16, 2.3.1.9
   Acetyl-CoA + Butyryl-CoA <=> CoA + 3-Oxohexanoyl-CoA  (cytosol)
   Genes: (CKROP_RS02345 and CKROP_RS04020 and CKROP_RS01260) or (CKROP_RS02345 and CKROP_RS04020 and CKROP_RS01260 and CKROP_RS08255)

17. (S)-3-Hydroxytetradecanoyl-CoA hydro-lyase (rxn03241_c0), EC 4.2.1.17, 4.2.1.74
   (S)-3-Hydroxytetradecanoyl-CoA <=> H2O + (2E)-Tetradecenoyl-CoA  (cytosol)
   Genes: CKROP_RS02055 and CKROP_RS02215 and CKROP_RS02830

18. (S)-Hydroxyhexanoyl-CoA hydro-lyase (rxn03250_c0), EC 4.2.1.-, 4.2.1.17, 4.2.1.74
   (S)-Hydroxyhexanoyl-CoA => H2O + (2E)-Hexenoyl-CoA  (cytosol)